# Tyrosine metabolism - Vibrio cholerae O1 El Tor N16961
KEGG pathway vch00350
Organism: Vibrio cholerae O1 El Tor N16961 (Prokaryotes > Bacteria > other Gammaproteobacteria > Vibrio)
Derived from the reference map by orthology, which does not show that the pathway is active here.
Class: Metabolism > Amino acid metabolism

Tyrosine degradation, tyrosine => homogentisate (module M00044, complete in this genome)
(1) L-Tyrosine <=> 3-(4-Hydroxyphenyl)pyruvate. L-Tyrosine + 2-Oxoglutarate <=> 3-(4-Hydroxyphenyl)pyruvate + L-Glutamate (R00734, EC 2.6.1.1, 2.6.1.57, 2.6.1.9). Catalysed by aspartate aminotransferase: VC_A0513; histidinol-phosphate aminotransferase: VC_1134; aromatic-amino-acid transaminase: VC_1293.
(2) 3-(4-Hydroxyphenyl)pyruvate => Homogentisate. 3-(4-Hydroxyphenyl)pyruvate + Oxygen <=> Homogentisate + CO2 (R02521, EC 1.13.11.27). Catalysed by 4-hydroxyphenylpyruvate dioxygenase: VC_1344.
(3) Homogentisate => 4-Maleylacetoacetate. Homogentisate + Oxygen <=> 4-Maleylacetoacetate (R02519, EC 1.13.11.5). Catalysed by homogentisate 1,2-dioxygenase: VC_1345.
(4) 4-Maleylacetoacetate <=> 4-Fumarylacetoacetate (R03181, EC 5.2.1.2). Catalysed by maleylacetoacetate isomerase: VC_1347.
(5) 4-Fumarylacetoacetate => Acetoacetate + Fumarate. Acetoacetate + Fumarate <=> 4-Fumarylacetoacetate + H2O (R01364, EC 3.7.1.2). Catalysed by fumarylacetoacetate (FAA) hydrolase: VC_1346.

Further reactions
- 5-Carboxymethyl-2-hydroxymuconate <=> 5-Carboxy-2-oxohept-3-enedioate (R04379, EC 5.3.3.10). Catalysed by 5-carboxymethyl-2-hydroxymuconate isomerase: VC_2669.
- Succinate semialdehyde => Succinate. Succinate semialdehyde + NAD+ + H2O <=> Succinate + NADH + H+ (R00713, EC 1.2.1.16). Catalysed by succinate-semialdehyde dehydrogenase / glutarate-semialdehyde dehydrogenase: VC_1745.
- Succinate semialdehyde => Succinate. Succinate semialdehyde + NADP+ + H2O <=> Succinate + NADPH + H+ (R00714, EC 1.2.1.16, 1.2.1.79). Catalysed by succinate-semialdehyde dehydrogenase / glutarate-semialdehyde dehydrogenase: VC_1745.
- 3,4-Dihydroxyphenylethyleneglycol <=> 3,4-Dihydroxymandelaldehyde. 3,4-Dihydroxyphenylethyleneglycol + NAD+ <=> 3,4-Dihydroxymandelaldehyde + NADH + H+ (R04880, EC 1.1.1.1). Catalysed by acetaldehyde dehydrogenase / alcohol dehydrogenase: VC_2033.

Modules complete in this genome
- Tyrosine degradation, tyrosine => homogentisate (M00044)
